Path2Models BMID000000142686: Citrate cycle (TCA cycle)
Organism: Chlamydia trachomatis L2b/Ams5
21 reactions and 20 genes.
The model assigns no subsystems; reactions are grouped by the KEGG pathway of their KEGG reaction, so a group may be only a fragment of its pathway. Arrows are two-way because the pipeline did not curate directions.

reaction | equation | compartment | EC | gene rule | PMID
MNXR5404_i: oxalosuccinate carboxy-lyase (2-oxoglutarate-forming) | H(+) + oxalatosuccinate(3-) <=> CO(2) + 2-oxoglutarate | intracellular | 1.1.1.41, 1.1.1.42, 4.1.1.- | - | -
MNXR59171_i: R00621 | 2 H(+) + 2-oxoglutarate + Thiamine diphosphate <=> CO(2) + 3-Carboxy-1-hydroxypropyl-ThPP | intracellular | 1.2.4.2 | L2BAMS5_00056 or L2BAMS5_00057 or L2BAMS5_00415 or L2BAMS5_00585 | -
MNXR59473_i: R03316 | [Dihydrolipoyllysine-residue succinyltransferase] S-succinyldihydrolipoyllysine + Thiamine diphosphate <=> 3-Carboxy-1-hydroxypropyl-ThPP + Enzyme N6-(lipoyl)lysine | intracellular | 1.2.4.2 | L2BAMS5_00056 or L2BAMS5_00057 or L2BAMS5_00415 or L2BAMS5_00585 | -
MNXR59470_i: R03270 | H(+) + [Dihydrolipoyllysine-residue acetyltransferase] S-acetyldihydrolipoyllysine + Thiamine diphosphate <=> 2-Hydroxyethyl-ThPP + Enzyme N6-(lipoyl)lysine | intracellular | 1.2.4.1 | L2BAMS5_00251 or L2BAMS5_00252 or L2BAMS5_00253 or L2BAMS5_00585 | -
MNXR59103_i: pyruvate:thiamin diphosphate acetaldehydetransferase (decarboxylating) | H(+) + H(+) + pyruvate + Thiamine diphosphate <=> CO(2) + 2-Hydroxyethyl-ThPP | intracellular | 1.2.4.1, 2.2.1.6, 4.1.1.1 | L2BAMS5_00251 or L2BAMS5_00252 or L2BAMS5_00253 or L2BAMS5_00585 or MetaCyc_GJU4_259_MONOMER or MetaCyc_GJU4_260_MONOMER or MetaCyc_GJU4_261_MONOMER | -
MNXR55831_i: GTP:oxaloacetate carboxy-lyase (adding GTP;phosphoenolpyruvate-forming) | H(+) + oxaloacetate + GTP <=> CO(2) + GDP(2-) + phosphoenolpyruvate | intracellular | 4.1.1.32 | L2BAMS5_00751 or MetaCyc_GJU4_751_MONOMER | -
MNXR57656_i: ITP:oxaloacetate carboxy-lyase (adding ITP; phosphoenolpyruvate-forming) | H(+) + CO(2) + phosphoenolpyruvate + IDP <=> ITP(3-) + oxaloacetate | intracellular | 4.1.1.32, 4.1.1.49 | L2BAMS5_00751 | -
MNXR59181_i: Succinate:CoA ligase (IDP-forming) | H(+) + phosphate + IDP + succinyl-CoA(5-) <=> CoA + succinate(2-) + ITP(3-) | intracellular | 6.2.1.4 | L2BAMS5_00875 or L2BAMS5_00876 | -
MNXR4958_i: Succinate:CoA ligase (ADP-forming) | ADP + phosphate + succinyl-CoA(5-) <=> CoA + succinate(2-) + ATP | intracellular | 6.2.1.4, 6.2.1.5 | L2BAMS5_00875 or L2BAMS5_00876 | -
MNXR55927_i: Succinate:CoA ligase (GDP-forming) | H(+) + CoA + succinate(2-) + GTP <=> GDP(2-) + phosphate + succinyl-CoA(5-) | intracellular | 6.2.1.4 | L2BAMS5_00875 or L2BAMS5_00876 | -
MNXR15076_i: succinyl-CoA:enzyme N6-(dihydrolipoyl)lysine S-succinyltransferase | dihydrolipoylprotein + succinyl-CoA(5-) <=> CoA + [Dihydrolipoyllysine-residue succinyltransferase] S-succinyldihydrolipoyllysine | intracellular | 2.3.1.61 | L2BAMS5_00057 or L2BAMS5_00415 or L2BAMS5_00056 or L2BAMS5_00585 | -
MNXR3972_i: 2-oxoglutarate:ferredoxin oxidoreductase (decarboxylating) | 2 H(+) + CO(2) + 2 reduced ferredoxin + succinyl-CoA(5-) <=> CoA + 2 oxidized ferredoxin + 2-oxoglutarate | intracellular | 1.2.7.3 | L2BAMS5_00056 or L2BAMS5_00057 or L2BAMS5_00415 or L2BAMS5_00585 | -
MNXR56605_i: pyruvate:ferredoxin 2-oxidoreductase (CoA-acetylating) | H(+) + CO(2) + reduced ferredoxin + acetyl-CoA(4-) <=> CoA + oxidized ferredoxin + pyruvate | intracellular | 1.2.7.-, 1.2.7.1 | L2BAMS5_00251 or L2BAMS5_00252 or L2BAMS5_00253 or L2BAMS5_00585 | -
MNXR35686_i: Succinate:ubiquinone oxidoreductase | succinate(2-) + Ubiquinone <=> Ubiquinol + fumarate(2-) | intracellular | 1.3.5.1 | L2BAMS5_00619 or L2BAMS5_00620 or L2BAMS5_00621 | -
MNXR2338_i: (S)-malate hydro-lyase (fumarate-forming) | H2O + fumarate(2-) <=> (S)-malate | intracellular | 4.2.1.2 | L2BAMS5_00913 | -
MNXR3464_i: (S)-malate:NAD+ oxidoreductase | H(+) + NADH(2-) + oxaloacetate <=> NAD(+) + (S)-malate | intracellular | 1.1.1.299, 1.1.1.37, 1.1.1.38 | L2BAMS5_00390 | -
MNXR60456_i: enzyme N6-(dihydrolipoyl)lysine:NAD+ oxidoreductase | H(+) + NADH(2-) + Enzyme N6-(lipoyl)lysine <=> dihydrolipoylprotein + NAD(+) | intracellular | 1.8.1.4 | L2BAMS5_00585 or L2BAMS5_00056 or L2BAMS5_00057 or L2BAMS5_00415 or L2BAMS5_00352 or L2BAMS5_00251 or L2BAMS5_00252 or L2BAMS5_00253 | -
MNXR15075_i: acetyl-CoA:enzyme N6-(dihydrolipoyl)lysine S-acetyltransferase | dihydrolipoylprotein + acetyl-CoA(4-) <=> CoA + [Dihydrolipoyllysine-residue acetyltransferase] S-acetyldihydrolipoyllysine | intracellular | 2.3.1.12 | L2BAMS5_00253 or L2BAMS5_00251 or L2BAMS5_00252 or L2BAMS5_00585 | -
MNXR4383_i: ATP:oxaloacetate carboxy-lyase (transphosphorylating;phosphoenolpyruvate-forming) | CO(2) + ADP + phosphoenolpyruvate <=> ATP + oxaloacetate | intracellular | 4.1.1.49 | L2BAMS5_00751 or MetaCyc_GJU4_751_MONOMER | -
MNXR1298_i: acetyl-CoA:oxaloacetate C-acetyltransferase (thioester-hydrolysing) | H2O + acetyl-CoA(4-) + oxaloacetate <=> H(+) + CoA + citrate | intracellular | 2.3.3.1, 2.3.3.3, 4.1.3.7 | - | -
MNXR443_i: citrate hydro-lyase (cis-aconitate-forming) | H2O + cis-aconitate(3-) <=> citrate | intracellular | 4.2.1.3, 4.2.1.4 | - | -